AGORA2 Escherichia coli KTE24: O-glycan degradation
Organism: Escherichia coli KTE24
5 reactions and 2 genes.

reaction | equation | compartment | EC | gene rule | PMID
GD1BS: GD1b synthase | CMP-N-acetyl-beta-neuraminate(2-) + ganglioside GM1 ⇌ CMP + GD1b + H+ | cytosol | - | WEG_RS11810 | -
GD2S: GD2 synthase | N-Acetyl-D-galactosaminyl-1,4-beta-N-acetylneuraminyl-2,3-alpha-D- galactosyl-1,4-beta-D-glucosylceramide + CMP-N-acetyl-beta-neuraminate(2-) ⇌ CMP + GD2 + H+ | cytosol | - | WEG_RS11810 | -
GQ1S: GQ1 synthase | CMP-N-acetyl-beta-neuraminate(2-) + GT1a ⇌ CMP + GQ1 + H+ | cytosol | - | WEG_RS11810 | -
GT1BS: GT1b synthase | CMP-N-acetyl-beta-neuraminate(2-) + N-acetylneuraminosyl-D-galactosyl-N-acetyl-D-galactosaminyl-(N-acetylneuraminosyl)-D-galactosyl-D-glucosylceramide dianion ⇌ CMP + GT1b + H+ | cytosol | - | WEG_RS11810 | -
NEU23: Sialidase, Cytosol (Neu2) | GT1b + H2O → N-acetylneuraminate + GD1b | cytosol | - | WP_000871499.1 | -

Genes: WEG_RS11810, WP_000871499.1